One subsystem of AGORA2 Escherichia coli KTE137, a genome-scale metabolic model of Escherichia coli KTE137, version 2.01: 11 reactions and 13 genes.

1. 2-hydroxyglutarate dehydrogenase, EC 1.1.99.2
   2-Oxoglutarate + proton + Nicotinamide adenine dinucleotide - reduced <=> 2-hydroxyglutarate + Nicotinamide adenine dinucleotide  (cytosol)
   Genes: WP_001305290.1

2. Acetyl-CoA:acetoacetyl-CoA transferase, reversible, EC 2.8.3.8
   Acetoacetyl-CoA + Acetate <=> Acetoacetate + Acetyl-CoA  (cytosol)
   Genes: (WIY_RS15105 or WIY_RS02400 or WIY_RS11865) and (WIY_RS11860 or WIY_RS15105 or WIY_RS02400)

3. (R)-3-Hydroxybutanoate:NAD+ oxidoreductase, EC 1.1.1.30
   (R)-3-hydroxybutyrate + Nicotinamide adenine dinucleotide <=> Acetoacetate + proton + Nicotinamide adenine dinucleotide - reduced  (cytosol)
   Genes: WIY_RS09450

4. Acetyl-CoA:butyrate-CoA transferase, reversible, EC 2.8.3.8
   Acetate + Butanoyl-CoA <=> Acetyl-CoA + Butyrate  (cytosol)
   Genes: (WIY_RS11865 or WIY_RS15105 or WIY_RS02400) and (WIY_RS11860 or WIY_RS02400 or WIY_RS15105)

5. glutaryl-CoA dehydrogenase, EC 1.3.8.6
   Flavin adenine dinucleotide oxidized + glutaryl-CoA(5-) + proton => crotonoyl-CoA(4-) + Carbon dioxide + Flavin adenine dinucleotide reduced  (cytosol)

6. acyl-CoA dehydrogenase (butanoyl-CoA), EC 1.3.8.1
   crotonoyl-CoA(4-) + proton + Nicotinamide adenine dinucleotide - reduced <=> Butanoyl-CoA + Nicotinamide adenine dinucleotide  (cytosol)
   Genes: WIY_RS21670

7. malate decarboxylating oxidoreductase (decarboxylating), EC 1.1.1.83
   D-Malate + Nicotinamide adenine dinucleotide => Carbon dioxide + Nicotinamide adenine dinucleotide - reduced + Pyruvate  (cytosol)
   Genes: WIY_RS0124070 and WIY_RS0124070

8. acetoacetyl-CoA reductase reversible
   Acetoacetyl-CoA + proton + Nicotinamide adenine dinucleotide phosphate - reduced => (S)-3-hydroxybutanoyl-CoA(4-) + Nicotinamide adenine dinucleotide phosphate  (cytosol)
   Genes: WP_000982270.1 or WP_000982270.1

9. (S)-3-Hydroxybutanoyl-coa[c] 3-epimerase, EC 5.1.2.3
   (S)-3-hydroxybutanoyl-CoA(4-) <=> (R)-3-hydroxybutanoyl-CoA(4-)  (cytosol)
   Genes: (WIY_RS03465 or WIY_RS11300) or (WIY_RS11300 or WIY_RS03465)

10. succinate-semialdehyde dehydrogenase (NAD), reversible, EC 1.2.1.16, 1.2.1.24
   Water + Nicotinamide adenine dinucleotide + Succinic semialdehyde <=> 2 proton + Nicotinamide adenine dinucleotide - reduced + Succinate  (cytosol)
   Genes: WIY_RS15790

11. succinate-semialdehyde dehydrogenase (NADP), reversible, EC 1.2.1.16
   Water + Nicotinamide adenine dinucleotide phosphate + Succinic semialdehyde <=> 2 proton + Nicotinamide adenine dinucleotide phosphate - reduced + Succinate  (cytosol)
   Genes: WIY_RS09835

Subsystem: Butanoate metabolism